Oxidative Phosphorylation in an organism or community that the file does not name
Subsystem of ModelinRefCondition_ahcys (SystemsBioinformatics/cbmpy), a genome-scale metabolic model of an organism or community that the file does not name. It holds 16 reactions.
The model file names no subsystems; reactions are grouped by the subsystem or pathway that their identifiers have in BiGG, VMH, KEGG or MetaCyc, so a group may be only a fragment of its pathway.

- 3 ADP [cytosol] + 3 Phosphate [cytosol] + 14 H+ [periplasm] => 3 ATP [cytosol] + 11 H+ [cytosol] + 3 H2O [cytosol]. ATP synthase (four protons for one ATP) (periplasm) (EC 3.6.3.14), no gene assigned.
- 4 H+ [cytosol] + NADPH [cytosol] + Plastoquinone [thylakoid lumen] => NADP+ [cytosol] + 3 H+ [thylakoid lumen] + Plastoquinol [thylakoid lumen]. NAD(P)H dehydrogenase (plastoquinone-8 & 3 protons) (tilacoide), no gene assigned.
- NAD+ + NADPH => NADH + NADP+ in the cytosol. NAD transhydrogenase (EC 1.6.1.1, 1.6.1.2, 1.6.1.3), no gene assigned.
- H+ + NADPH + Oxidized thioredoxin => NADP+ + Reduced thioredoxin in the cytosol. thioredoxin reductase (NADPH) (EC 1.6.4.5, 1.8.1.9), no gene assigned.
- 4 H+ [cytosol] + NADH [cytosol] + Plastoquinone [thylakoid lumen] => NAD+ [cytosol] + 3 H+ [thylakoid lumen] + Plastoquinol [thylakoid lumen]. NAD(P)H dehydrogenase (plastoquinone-8 & 3 protons) (tilacoide), no gene assigned.
- Ubiquinone-8 [cytosol] + FADH2 [extracellular space] <=> Ubiquinol-8 [cytosol] + FAD [cytosol]. Succinate dehyrdogenase, no gene assigned.
- 3 ADP [cytosol] + 3 Phosphate [cytosol] + 14 H+ [thylakoid lumen] => 3 ATP [cytosol] + 11 H+ [cytosol] + 3 H2O [cytosol]. ATP synthetase(u), no gene assigned.
- H+ [cytosol] + NADH [cytosol] + Plastoquinone [thylakoid lumen] => NAD+ [cytosol] + Plastoquinol [thylakoid lumen]. NADH dehydrogenase 2 (plastoquinone-8) (tilacoide), no gene assigned.
- H+ + NADH + Ubiquinone-8 => NAD+ + Ubiquinol-8 in the cytosol. NADH dehydrogenase (ubiquinone-8 ), no gene assigned.
- 4 H+ [cytosol] + NADPH [cytosol] + Plastoquinone [periplasm] => NADP+ [cytosol] + 3 H+ [periplasm] + Plastoquinol [periplasm]. NAD(P)H dehydrogenase (plastoquinone-8 & 3 protons) (periplasm), no gene assigned.
- 2 H+ [cytosol] + Plastoquinol [periplasm] + 2 Ferricytochrome c6 [periplasm] => 4 H+ [periplasm] + Plastoquinone [periplasm] + 2 Ferrocytochrome c6 [periplasm]. cytochrome b6/f complex periplasm, no gene assigned.
- 4 H+ [cytosol] + 2 Ferrocytochrome c6 [periplasm] + 0.5 O2 [periplasm] => 2 H+ [periplasm] + 2 Ferricytochrome c6 [periplasm] + H2O [periplasm]. cytochrome c oxidase, synechocystis (2 protons), no gene assigned.
- 4 H+ [cytosol] + NADH [cytosol] + Plastoquinone [periplasm] => NAD+ [cytosol] + 3 H+ [periplasm] + Plastoquinol [periplasm]. NAD(P)H dehydrogenase (plastoquinone-8 & 3 protons) (periplasm), no gene assigned.
- Plastoquinol + 0.5 O2 => Plastoquinone + H2O in the periplasm. cytochrome oxidase bd (plastocianine-8_ 2 protons) (periplasm), no gene assigned.
- 2 H+ [cytosol] + 2 Plastocyanin(Cu2+) [periplasm] + Plastoquinol [periplasm] => 4 H+ [periplasm] + 2 Plastocyanin(Cu+) [periplasm] + Plastoquinone [periplasm]. cytochrome b6/f complex periplasm, no gene assigned.
- 4 H+ [cytosol] + 2 Plastocyanin(Cu+) [periplasm] + 0.5 O2 [periplasm] => 2 H+ [periplasm] + 2 Plastocyanin(Cu2+) [periplasm] + H2O [periplasm]. cytochrome c oxidase, synechocystis (2 protons periplasm), no gene assigned.